Path2Models BMID000000141534: Reactions with no subsystem (part 4 of 5)
Organism: Desulfobulbus propionicus (strain ATCC 33891 / DSM 2032 / 1pr3)
677 reactions and 484 genes.

410. MNXR26379_i, EC 1.17.1.4
   2 H(+) + NADH(2-) + urate ⇌ 9H-xanthine + H2O + NAD(+)  (intracellular)
   Genes: MetaCyc_GH80_2798_MONOMER or MetaCyc_GH80_3221_MONOMER

411. acyl-[acyl-carrier-protein]:NAD+ oxidoreductase, EC 1.3.1.9
   H(+) + NADH(2-) + a trans-2-enoyl-[acyl-carrier protein] ⇌ NAD(+) + acyl-[acyl-carrier protein]  (intracellular)
   Genes: MetaCyc_GH80_2708_MONOMER

412. RXN-13835
   acyl-[acyl-carrier protein] + a reduced flavodoxin + dioxygen ⇌ a 7-hydroxy-long-chain acyl-[acp]: + an oxidized flavodoxin + H2O  (intracellular)

413. MNXR24364_i
   H2O + an oxidized flavodoxin + dUTP(3-) ⇌ UTP (3-) + a reduced flavodoxin  (intracellular)

414. MNXR24363_i
   H2O + dCTP(3-) + an oxidized flavodoxin ⇌ a reduced flavodoxin + CTP(3-)  (intracellular)

415. RXN-13837
   7-oxoheptanoyl-[acyl-carrier-protein]: + an oxidized flavodoxin + H2O ⇌ a pimelyl-[acp] + a reduced flavodoxin + H(+)  (intracellular)

416. RXN-13834
   acyl-[acyl-carrier protein] + 2 a reduced flavodoxin + 3 dioxygen ⇌ a pimelyl-[acp] + an n-alkanal + 2 an oxidized flavodoxin + 3 H2O + H(+)  (intracellular)

417. RXN-13991
   a 7,8-dihydroxy-long-chain acyl-[acp]: + dioxygen + a reduced flavodoxin ⇌ 7-oxoheptanoyl-[acyl-carrier-protein]: + an n-alkanal + 2 H2O + an oxidized flavodoxin  (intracellular)

418. RXN-13836
   a 7-hydroxy-long-chain acyl-[acp]: + a reduced flavodoxin + dioxygen ⇌ a 7,8-dihydroxy-long-chain acyl-[acp]: + an oxidized flavodoxin + H2O  (intracellular)

419. MNXR24366_i
   H2O + dGTP(3-) + an oxidized flavodoxin ⇌ a reduced flavodoxin + GTP  (intracellular)

420. MNXR24365_i
   H2O + dATP + an oxidized flavodoxin ⇌ ATP + a reduced flavodoxin  (intracellular)

421. MNXR9881_i, EC 3.6.1.5
   2 H2O + CTP(3-) ⇌ H(+) + 2 H(+) + CMP + 2 phosphate  (intracellular)

422. MNXR63933_i, EC 2.7.7.76
   H(+) + diphosphate(3-) + Mo(VI)-molybdopterin cytosine dinucleotide ⇌ H(+) + MoO2-molybdopterin cofactor + CTP(3-)  (intracellular)
   Genes: MetaCyc_GH80_2860_MONOMER

423. adenylyl-molybdopterin:molybdate molybdate transferase (AMP-forming), EC 2.10.1.1
   H(+) + molybdic acid + adenylyl-molybdopterin ⇌ 3 H(+) + AMP + H2O + MoO2-molybdopterin cofactor  (intracellular)
   Genes: MetaCyc_GH80_2122_MONOMER

424. MNXR63860_i, EC 2.7.7.77
   H(+) + MoO2-molybdopterin cofactor + GTP ⇌ diphosphate(3-) + Mo(VI)-molybdopterin guanine dinucleotide  (intracellular)
   Genes: MetaCyc_GH80_1551_MONOMER

425. MNXR63196_i, EC 6.3.4.19
   2 H(+) + diphosphate(3-) + AMP + a [tRNAIle2]-2-lysidine34 ⇌ a [tRNAIle2]-cytidine34 + ATP + L-lysinium(1+)  (intracellular)
   Genes: MetaCyc_GH80_1051_MONOMER

426. Deoxynucleoside triphosphate:DNA deoxynucleotidyltransferase, EC 2.7.7.31, 2.7.7.49, 2.7.7.7
   2'-deoxyribonucleoside triphosphate + DNA ⇌ diphosphate(3-) + DNA  (intracellular)
   Genes: MetaCyc_GH80_235_MONOMER or MetaCyc_GH80_1945_MONOMER or MetaCyc_GH80_730_MONOMER or MetaCyc_GH80_759_MONOMER or MetaCyc_GH80_1652_MONOMER or MetaCyc_GH80_2442_MONOMER or MetaCyc_GH80_3346_MONOMER

427. MNXR61655_i, EC 3.1.26.4
   H2O + a RNA-DNA hybrid ⇌ DNA + a nucleoside monophosphate  (intracellular)
   Genes: MetaCyc_GH80_2764_MONOMER or MetaCyc_GH80_2421_MONOMER

428. MNXR37944_i, EC 3.1.13.1
   a tRNA precursor with a 5' extension and a long 3' trailer ⇌ a tRNA precursor with a 5' extension + a nucleoside monophosphate  (intracellular)
   Genes: MetaCyc_GH80_985_MONOMER

429. MNXR37999_i, EC 2.7.7.56
   ribonucleoside diphosphate + a tRNA precursor with a 5' extension ⇌ a tRNA precursor with a 5' extension and a short 3' extension + phosphate  (intracellular)
   Genes: MetaCyc_GH80_847_MONOMER

430. MNXR24313_i, EC 3.1.26.12
   a polycistronic tRNA precursor ⇌ a tRNA precursor with a 5' extension and a short 3' extension + a polycistronic tRNA precursor  (intracellular)
   Genes: MetaCyc_GH80_494_MONOMER

431. MNXR37998_i, EC 3.1.13.1
   a tRNA precursor with a 5' extension and a long 3' trailer ⇌ a tRNA precursor with a 5' extension and a short 3' extension + a nucleoside monophosphate  (intracellular)
   Genes: MetaCyc_GH80_985_MONOMER

432. MNXR38001_i, EC 3.1.13.5
   a tRNA precursor with a 5' extension and a short 3' extension ⇌ a tRNA precursor with a 5' extension + a nucleoside monophosphate  (intracellular)

433. MNXR24308_i, EC 3.1.26.5
   a tRNA precursor with a 5' extension ⇌ a single-stranded RNA + an uncharged tRNA  (intracellular)
   Genes: MetaCyc_GH80_2679_MONOMER

434. MNXR24321_i, EC 3.1.26.12
   RNase E mRNA processing substrate ⇌ RNase E processing product mRNA + a single-stranded RNA  (intracellular)
   Genes: MetaCyc_GH80_494_MONOMER

435. MNXR19661_i, EC 3.1.26.12
   RNase E degradation substrate mRNA ⇌ a single-stranded RNA  (intracellular)
   Genes: MetaCyc_GH80_494_MONOMER

436. MNXR24322_i, EC 3.1.26.12
   5S rRNA + 2 a single-stranded RNA ⇌ 9S rRNA  (intracellular)
   Genes: MetaCyc_GH80_494_MONOMER

437. MNXR24323_i, EC 3.1.26.12
   RNase G degradation substrate mRNA ⇌ 2 a single-stranded RNA  (intracellular)
   Genes: MetaCyc_GH80_494_MONOMER

438. MNXR19663_i, EC 3.1.26.3
   RNase III mRNA processing substrate ⇌ RNase III processing product mRNA + 2 a single-stranded RNA  (intracellular)
   Genes: MetaCyc_GH80_70_MONOMER

439. MNXR19665_i, EC 3.1.26.5
   a tRNA precursor with a 5' extension and a short 3' extension ⇌ a single-stranded RNA + a tRNA precursor with a short 3' extension  (intracellular)
   Genes: MetaCyc_GH80_2679_MONOMER

440. MNXR38000_i, EC 2.7.7.56
   ribonucleoside diphosphate + an uncharged tRNA ⇌ a tRNA precursor with a short 3' extension + phosphate  (intracellular)
   Genes: MetaCyc_GH80_847_MONOMER

441. MNXR38002_i, EC 3.1.13.5
   a tRNA precursor with a short 3' extension ⇌ an uncharged tRNA + a nucleoside monophosphate  (intracellular)

442. MNXR38004_i, EC 3.1.13.1
   a nucleoside monophosphate ⇌ mutated tRNA  (intracellular)
   Genes: MetaCyc_GH80_985_MONOMER

443. MNXR36946_i, EC 3.6.1.19
   H2O + ribonucleoside triphosphate ⇌ H(+) + diphosphate(3-) + a nucleoside monophosphate  (intracellular)
   Genes: MetaCyc_GH80_1854_MONOMER or MetaCyc_GH80_3355_MONOMER

444. MNXR61634_i, EC 3.1.11.1
   H2O + DNA ⇌ DNA + a nucleoside monophosphate  (intracellular)
   Genes: MetaCyc_GH80_3286_MONOMER

445. 5'-ribonucleotide phosphohydrolase, EC 3.1.3.31, 3.1.3.5
   H2O + a nucleoside monophosphate ⇌ ribonucleoside + phosphate  (intracellular)
   Genes: MetaCyc_GH80_1204_MONOMER or MetaCyc_GH80_2757_MONOMER or MetaCyc_GH80_3212_MONOMER

446. MNXR36848_i, EC 3.1.13.1
   a nucleoside monophosphate ⇌ RNase II degradation substrate mRNA  (intracellular)
   Genes: MetaCyc_GH80_985_MONOMER

447. MNXR61637_i, EC 3.1.11.6
   H2O + single-stranded DNA ⇌ a single-stranded oligodeoxyribonucleotide + a nucleoside monophosphate  (intracellular)
   Genes: MetaCyc_GH80_1080_MONOMER or MetaCyc_GH80_2445_MONOMER

448. RXN0-7023
   RNase R degradation substrate RNA: + H2O ⇌ a nucleoside monophosphate + a diribonucleotide:  (intracellular)
   Genes: MetaCyc_GH80_2630_MONOMER

449. MNXR36856_i, EC 3.1.21.3
   ATP + DNA ⇌ ADP + a double stranded DNA with 5'-terminal phosphate + phosphate  (intracellular)
   Genes: MetaCyc_GH80_664_MONOMER

450. MNXR61938_i, EC 6.5.1.2
   DNA + NAD(+) + (deoxynucleotides)(m) ⇌ AMP + beta-nicotinamide D-ribonucleotide + (deoxynucleotides)(m)  (intracellular)
   Genes: MetaCyc_GH80_2668_MONOMER

451. MNXR36914_i, EC 3.2.2.23
   DNA + 2,6-diamino-5-formamido-4-hydroxypyrimidine ⇌ a DNA containing ring-opened 7-methylguanine + H2O  (intracellular)
   Genes: MetaCyc_GH80_368_MONOMER

452. MNXR63715_i, EC 2.5.1.39
   4-hydroxybenzoate + all-trans-Heptaprenyl diphosphate ⇌ diphosphate(3-) + 3-heptaprenyl-4-hydroxybenzoate  (intracellular)
   Genes: MetaCyc_GH80_1822_MONOMER

453. MNXR56197_i, EC 2.5.1.39
   H(+) + diphosphate(3-) + 3-decaprenyl-4-hydroxybenzoate ⇌ 4-hydroxybenzoate + all-trans-decaprenyl diphosphate  (intracellular)
   Genes: MetaCyc_GH80_1822_MONOMER

454. MNXR21421_i, EC 2.5.1.39
   4-hydroxybenzoate + a polyisoprenyl diphosphate ⇌ diphosphate(3-) + a 4-hydroxy-3-polyprenylbenzoate  (intracellular)
   Genes: MetaCyc_GH80_1822_MONOMER

455. MNXR63935_i, EC 2.5.1.75
   Dimethylallyl diphosphate + polynucleotide ⇌ diphosphate(3-) + a tRNA containing N6-dimethylallyladenosine  (intracellular)
   Genes: MetaCyc_GH80_1806_MONOMER

456. MNXR63945_i, EC 3.1.7.2
   H(+) + diphosphate(3-) + GTP ⇌ H(+) + guanosine 3'-diphosphate 5'-triphosphate + H2O  (intracellular)
   Genes: MetaCyc_GH80_845_MONOMER

457. MNXR21418_i, EC 2.7.7.80
   a carboxy-adenylated small subunit of molybdopterin synthase + diphosphate(3-) ⇌ a small subunit of molybdopterin synthase + ATP  (intracellular)

458. MNXR24304_i, EC 2.1.3.-
   diphosphate(3-) + AMP + MONOMER0-4166 + phosphate ⇌ carbamoyl phosphate(2-) + EG10487-MONOMER + ATP  (intracellular)
   Genes: MetaCyc_GH80_1774_MONOMER

459. MNXR20784_i, EC 6.3.4.5
   H(+) + canavaninosuccinate + diphosphate(3-) + AMP ⇌ O-ureidohomoserine + ATP + L-aspartate(1-)  (intracellular)
   Genes: MetaCyc_GH80_528_MONOMER

460. MNXR24870_i, EC 2.7.7.59
   diphosphate(3-) + a uridylylated PII protein ⇌ a PII protein + UTP (3-)  (intracellular)
   Genes: MetaCyc_GH80_375_MONOMER

461. MNXR14429_i, EC 3.1.3.2, 3.6.1.29, 3.6.1.5
   H(+) + 2 H(+) + UMP(2-) + 2 phosphate ⇌ UTP (3-) + 2 H2O  (intracellular)

462. MNXR62071_i, EC 2.7.7.19
   ATP + messenger RNA ⇌ diphosphate(3-) + messenger RNA  (intracellular)
   Genes: MetaCyc_GH80_682_MONOMER or MetaCyc_GH80_2821_MONOMER

463. MNXR14612_i, EC 2.7.7.48, 2.7.7.6
   diphosphate(3-) + RNA ⇌ RNA + ribonucleoside triphosphate  (intracellular)
   Genes: MetaCyc_GH80_802_MONOMER or MetaCyc_GH80_803_MONOMER or MetaCyc_GH80_831_MONOMER or MetaCyc_GH80_2004_MONOMER

464. MNXR17217_i, EC 2.7.7.56, 2.7.7.8
   RNA + ribonucleoside diphosphate ⇌ RNA + phosphate  (intracellular)
   Genes: MetaCyc_GH80_2970_MONOMER or MetaCyc_GH80_847_MONOMER

465. MNXR61663_i, EC 3.1.27.3, 3.1.27.4
   RNA + H2O ⇌ a 3' phosphooligonucleotide + a 3'-phosphomononucleotide  (intracellular)
   Genes: MetaCyc_GH80_1114_MONOMER

466. MNXR61660_i, EC 3.1.27.1, 3.1.27.5
   RNA + H2O ⇌ a 3' phosphooligonucleotide + nucleoside 3'-phosphate  (intracellular)
   Genes: MetaCyc_GH80_985_MONOMER

467. ATP:nucleoside-diphosphate phosphotransferase, EC 2.7.4.6
   H(+) + ATP + ribonucleoside diphosphate ⇌ ribonucleoside triphosphate + ADP  (intracellular)
   Genes: MetaCyc_GH80_1405_MONOMER

468. MNXR22341_i, EC 6.2.1.3
   diphosphate(3-) + AMP + 3-[(3aS,4S,7aS)-7a-methyl-1,5-dioxo-octahydro-1H-inden-4-yl]propanoyl-CoA ⇌ CoA + ATP + 9,17-dioxo-1,2,3,4,10,19-hexanorandrostan-5-oate  (intracellular)
   Genes: MetaCyc_GH80_1939_MONOMER

469. MNXR63932_i, EC 2.7.7.41
   H(+) + a 1,2-diacylglycerol-3-phosphate + CTP(3-) ⇌ diphosphate(3-) + a CDP-2,3,4-saturated-diacylglycerol  (intracellular)
   Genes: MetaCyc_GH80_839_MONOMER

470. GTP:GTP guanylyltransferase, EC 2.7.7.65
   2 diphosphate(3-) + c-di-GMP(2-) ⇌ 2 GTP  (intracellular)
   Genes: MetaCyc_GH80_1243_MONOMER or MetaCyc_GH80_1445_MONOMER or MetaCyc_GH80_1592_MONOMER or MetaCyc_GH80_1596_MONOMER or MetaCyc_GH80_1813_MONOMER or MetaCyc_GH80_2340_MONOMER or MetaCyc_GH80_2395_MONOMER

471. MNXR63502_i, EC 2.7.7.75
   H(+) + ATP + molybdopterin(3-) ⇌ diphosphate(3-) + adenylyl-molybdopterin  (intracellular)
   Genes: MetaCyc_GH80_2352_MONOMER

472. MNXR20176_i, EC 6.3.4.15
   a biotinylated [BCCP monomer] + diphosphate(3-) + AMP ⇌ a [biotin-carboxyl-carrier protein monomer] + ATP + biotin  (intracellular)
   Genes: MetaCyc_GH80_2993_MONOMER

473. MNXR62640_i, EC 2.5.1.3
   2 H(+) + 2-Methyl-4-amino-5-hydroxymethylpyrimidine diphosphate + 2-(2-carboxy-4-methylthiazol-5-yl)ethyl phosphate ⇌ diphosphate(3-) + CO(2) + thiamine(1+) monophosphate(2-)  (intracellular)
   Genes: MetaCyc_GH80_1957_MONOMER or MetaCyc_GH80_1909_MONOMER

474. RXN-13824
   precorrin-6B + S-adenosyl-L-methionine ⇌ precorrin-7: C44H52N4O14 + S-adenosyl-L-homocysteine + CO(2) + 3 H(+)  (intracellular)
   Genes: MetaCyc_GH80_3073_MONOMER

475. S-adenosyl-L-methionine:tRNA 5-methylaminomethyl-2-thiouridine methyltransferase, EC 2.1.1.61
   H(+) + S-adenosyl-L-homocysteine + tRNA containing 5-methylaminomethyl-2-thiouridylate ⇌ S-adenosyl-L-methionine + a tRNA containing 5-aminomethyl-2-thiouridine  (intracellular)
   Genes: MetaCyc_GH80_3293_MONOMER

476. MNXR24120_i, EC 2.4.99.17
   2 H(+) + an epoxyqueuosine34 in tRNA + adenine + L-methionine zwitterion ⇌ a 7-aminomethyl-7-deazaguanosine34 in tRNA + S-adenosyl-L-methionine  (intracellular)
   Genes: MetaCyc_GH80_2829_MONOMER

477. MNXR63854_i, EC 2.4.2.29
   7-ammoniomethyl-7-deazaguanine + a guanine34 in tRNA ⇌ a 7-aminomethyl-7-deazaguanosine34 in tRNA + guanine  (intracellular)
   Genes: MetaCyc_GH80_21_MONOMER

478. MNXR24172_i, EC 3.2.2.1
   H2O + guanosine ⇌ aldehydo-D-ribose + guanine  (intracellular)

479. MNXR24255_i
   beta-D-ribose ⇌ aldehydo-D-ribose  (intracellular)

480. MNXR5507_i, EC 3.2.2.-
   H2O + cytidine ⇌ aldehydo-D-ribose + cytosine  (intracellular)

481. MNXR6175_i, EC 3.2.2.3
   H2O + uridine ⇌ uracil + aldehydo-D-ribose  (intracellular)

482. MNXR24137_i, EC 3.2.2.27
   uracil + an AP(apurinic or apyrimidinic) site created by glycosylic bond cleavage ⇌ a DNA with uracil  (intracellular)
   Genes: MetaCyc_GH80_2980_MONOMER

483. MNXR62085_i, EC 2.4.2.29
   H(+) + queuine + a guanine34 in tRNA ⇌ guanine + queuosine at position 34 of a tRNA  (intracellular)
   Genes: MetaCyc_GH80_21_MONOMER

484. MNXR49556_i
   an epoxyqueuosine34 in tRNA ⇌ queuosine at position 34 of a tRNA  (intracellular)

485. MNXR5286_i, EC 2.1.1.107
   H(+) + 2 S-adenosyl-L-homocysteine + precorrin-2(7-) ⇌ 2 S-adenosyl-L-methionine + uroporphyrinogen III(8-)  (intracellular)
   Genes: MetaCyc_GH80_2616_MONOMER

486. R02961, EC 2.1.1.72
   H(+) + DNA-6-Methyl-Amino-Purines + S-adenosyl-L-homocysteine ⇌ DNA-Adenines + S-adenosyl-L-methionine  (intracellular)
   Genes: MetaCyc_GH80_663_MONOMER or MetaCyc_GH80_1389_MONOMER or MetaCyc_GH80_2512_MONOMER

487. MNXR32316_i, EC 2.1.1.152
   H(+) + S-adenosyl-L-homocysteine + acetate + precorrin-6A ⇌ precorrin-5(8-) + S-adenosyl-L-methionine + H2O  (intracellular)
   Genes: MetaCyc_GH80_3072_MONOMER

488. MNXR1632_i, EC 2.1.1.64
   H(+) + S-adenosyl-L-homocysteine + ubiquinol-8 ⇌ S-adenosyl-L-methionine + 3-demethylubiquinol-8  (intracellular)

489. RXN-13826
   precorrin-7: C44H52N4O14 + S-adenosyl-L-methionine ⇌ precorrin-8X(7-) + S-adenosyl-L-homocysteine + 2 H(+)  (intracellular)
   Genes: MetaCyc_GH80_3073_MONOMER

490. MNXR57540_i, EC 2.1.1.228
   H(+) + S-adenosyl-L-homocysteine + N1-methylguanine37 in tRNA ⇌ guanine37 in tRNA + S-adenosyl-L-methionine  (intracellular)
   Genes: MetaCyc_GH80_2424_MONOMER

491. MNXR22886_i, EC 4.1.1.72
   H(+) + 3-methyl-2-oxobutanoate ⇌ CO(2) + isobutyraldehyde  (intracellular)
   Genes: MetaCyc_GH80_2573_MONOMER

492. MNXR24306_i, EC 3.1.26.12
   a polycistronic tRNA precursor ⇌ a polycistronic tRNA precursor + a tRNA precursor with a 5' extension and a long 3' trailer  (intracellular)
   Genes: MetaCyc_GH80_494_MONOMER

493. MNXR61936_i, EC 1.3.1.76
   2 H(+) + NADH(2-) + sirohydrochlorin ⇌ H(+) + precorrin-2(7-) + NAD(+)  (intracellular)
   Genes: MetaCyc_GH80_2654_MONOMER

494. MNXR22346_i, EC 3.1.2.-
   H2O + 3-[(3aS,4S,5R,7aS)-5-hydroxy-7a-methyl-1-oxo-octahydro-1H-inden-4-yl]-3-oxopropanoyl-CoA ⇌ H(+) + 3-[(3aS,4S,5R,7aS)-5-hydroxy-7a-methyl-1-oxo-octahydro-1H-indene-4-carboxylate + acetyl-CoA(4-)  (intracellular)

495. (E)-Glutaconate CoA-transferase, EC 2.8.3.12
   acetate + trans-glutaconyl-CoA ⇌ acetyl-CoA(4-) + (E)-glutaconate(2-)  (intracellular)
   Genes: MetaCyc_GH80_1745_MONOMER or MetaCyc_GH80_1940_MONOMER

496. MNXR20687_i
   acetoacetate + L-3-aminobutanoyl-CoA(3-) ⇌ acetyl-CoA(4-) + (5S)-5-amino-3-oxohexanoic acid zwitterion  (intracellular)

497. MNXR52112_i, EC 1.3.5.4
   succinate(2-) + a menaquinone ⇌ a menaquinol + fumarate(2-)  (intracellular)
   Genes: MetaCyc_GH80_1769_MONOMER or MetaCyc_GH80_1934_MONOMER or MetaCyc_GH80_2712_MONOMER

498. MNXR22505_i, EC 4.3.2.1
   L-canavanine + fumarate(2-) ⇌ canavaninosuccinate  (intracellular)
   Genes: MetaCyc_GH80_529_MONOMER

499. MNXR62033_i, EC 5.4.99.2
   (R)-methylmalonyl-CoA ⇌ succinyl-CoA  (intracellular)
   Genes: MetaCyc_GH80_1162_MONOMER or MetaCyc_GH80_1942_MONOMER or MetaCyc_GH80_3137_MONOMER or MetaCyc_GH80_3138_MONOMER

500. MNXR61613_i, EC 2.7.3.9
   pyruvate + 3'-phospho-L-histidine ⇌ a [protein]-L-histidine + phosphoenolpyruvate  (intracellular)
   Genes: MetaCyc_GH80_2074_MONOMER

501. MNXR19579_i, EC 2.7.13.3
   H(+) + a protein N-phospho-L-histidine + ADP ⇌ ATP + a [protein]-L-histidine  (intracellular)
   Genes: MetaCyc_GH80_483_MONOMER or MetaCyc_GH80_1122_MONOMER or MetaCyc_GH80_2532_MONOMER or MetaCyc_GH80_2605_MONOMER or MetaCyc_GH80_2857_MONOMER or MetaCyc_GH80_2873_MONOMER or MetaCyc_GH80_983_MONOMER

502. MNXR22800_i
   2 a biotinylated [BCCP monomer] ⇌ a biotinylated [BCCP dimer]  (intracellular)

503. MNXR61744_i, EC 3.4.11.18
   H2O + a protein with N-terminal methionine ⇌ L-methionine zwitterion + a peptide  (intracellular)
   Genes: MetaCyc_GH80_826_MONOMER

504. MNXR63596_i, EC 1.8.4.11
   thioredoxin + a protein-L-methionine-(S)-S-oxide ⇌ thioredoxin disulfide + H2O + L-methionine zwitterion  (intracellular)
   Genes: MetaCyc_GH80_1959_MONOMER

505. MNXR2930_i, EC 2.1.1.10
   H(+) + 2 L-methionine zwitterion ⇌ S-methyl-L-methionine zwitterion + homocysteine zwitterion  (intracellular)
   Genes: MetaCyc_GH80_2647_MONOMER

506. 2'-Deoxyribonucleoside diphosphate:oxidized-thioredoxin 2'-oxidoreductase, EC 1.17.4.1
   thioredoxin + ribonucleoside diphosphate ⇌ thioredoxin disulfide + H2O + 2'-deoxyribonucleoside diphosphate  (intracellular)
   Genes: MetaCyc_GH80_1315_MONOMER

507. MNXR61742_i, EC 3.4.11.15, 3.4.11.20, 3.4.11.21, 3.4.11.3, 3.4.11.6, 3.4.18.1, 3.4.21.-, 3.4.21.1, 3.4.21.10, 3.4.21.100, 3.4.21.102, 3.4.21.103, 3.4.21.106, 3.4.21.107, 3.4.21.108, 3.4.21.109, 3.4.21.112, 3.4.21.117, 3.4.21.118, 3.4.21.12, 3.4.21.19, 3.4.21.2, 3.4.21.20, 3.4.21.25, 3.4.21.26, 3.4.21.3, 3.4.21.34, 3.4.21.35, 3.4.21.36, 3.4.21.37, 3.4.21.39, 3.4.21.4, 3.4.21.48, 3.4.21.49, 3.4.21.50, 3.4.21.53, 3.4.21.57, 3.4.21.59, 3.4.21.61, 3.4.21.62, 3.4.21.63, 3.4.21.64, 3.4.21.65, 3.4.21.66, 3.4.21.67, 3.4.21.70, 3.4.21.71, 3.4.21.76, 3.4.21.78, 3.4.21.79, 3.4.21.80, 3.4.21.81, 3.4.21.82, 3.4.21.90, 3.4.21.91, 3.4.21.92, 3.4.21.93, 3.4.21.94, 3.4.21.96, 3.4.21.97, 3.4.21.99, 3.4.22.1, 3.4.22.10, 3.4.22.15, 3.4.22.16, 3.4.22.2, 3.4.22.25, 3.4.22.27, 3.4.22.3, 3.4.22.30, 3.4.22.31, 3.4.22.32, 3.4.22.33, 3.4.22.34, 3.4.22.35, 3.4.22.37, 3.4.22.38, 3.4.22.39, 3.4.22.41, 3.4.22.42, 3.4.22.43, 3.4.22.44, 3.4.22.46, 3.4.22.47, 3.4.22.48, 3.4.22.50, 3.4.22.51, 3.4.22.52, 3.4.22.6, 3.4.22.67, 3.4.22.7, 3.4.22.8, 3.4.23.1, 3.4.23.12, 3.4.23.16, 3.4.23.18, 3.4.23.19, 3.4.23.2, 3.4.23.20, 3.4.23.21, 3.4.23.22, 3.4.23.23, 3.4.23.24, 3.4.23.25, 3.4.23.26, 3.4.23.28, 3.4.23.29, 3.4.23.3, 3.4.23.30, 3.4.23.31, 3.4.23.32, 3.4.23.34, 3.4.23.40, 3.4.23.41, 3.4.23.42, 3.4.23.44, 3.4.23.47, 3.4.23.49, 3.4.23.5, 3.4.24.1, 3.4.24.11, 3.4.24.12, 3.4.24.15, 3.4.24.17, 3.4.24.18, 3.4.24.20, 3.4.24.21, 3.4.24.22, 3.4.24.23, 3.4.24.24, 3.4.24.25, 3.4.24.26, 3.4.24.27, 3.4.24.28, 3.4.24.29, 3.4.24.30, 3.4.24.31, 3.4.24.33, 3.4.24.34, 3.4.24.35, 3.4.24.36, 3.4.24.37, 3.4.24.38, 3.4.24.39, 3.4.24.40, 3.4.24.41, 3.4.24.42, 3.4.24.43, 3.4.24.44, 3.4.24.45, 3.4.24.46, 3.4.24.47, 3.4.24.48, 3.4.24.49, 3.4.24.50, 3.4.24.51, 3.4.24.52, 3.4.24.53, 3.4.24.54, 3.4.24.6, 3.4.24.60, 3.4.24.61, 3.4.24.62, 3.4.24.63, 3.4.24.65, 3.4.24.66, 3.4.24.67, 3.4.24.69, 3.4.24.72, 3.4.24.73, 3.4.24.74, 3.4.24.78, 3.4.24.81, 3.4.24.83, 3.4.24.85, 3.4.25.1, 5.3.4.1
   protein polypeptide chain ⇌ a peptide  (intracellular)
   Genes: MetaCyc_GH80_26_MONOMER or MetaCyc_GH80_752_MONOMER or MetaCyc_GH80_753_MONOMER or MetaCyc_GH80_2327_MONOMER or MetaCyc_GH80_3399_MONOMER or MetaCyc_GH80_2066_MONOMER or MetaCyc_GH80_2067_MONOMER or MetaCyc_GH80_2817_MONOMER or MetaCyc_GH80_2303_MONOMER or MetaCyc_GH80_875_MONOMER or MetaCyc_GH80_1066_MONOMER or MetaCyc_GH80_2068_MONOMER or MetaCyc_GH80_305_MONOMER

508. MNXR61739_i, EC 3.4.11.1, 3.4.11.14, 3.4.11.16, 3.4.11.9, 3.4.16.5, 3.4.17.1, 3.4.17.18, 3.4.17.19
   H2O + a peptide ⇌ an L-amino acid + a peptide  (intracellular)
   Genes: MetaCyc_GH80_2345_MONOMER

509. MNXR61801_i, EC 3.4.23.43
   a cleaved type IV prepillin + a peptide ⇌ a type IV prepillin  (intracellular)
   Genes: MetaCyc_GH80_297_MONOMER

510. MNXR61786_i, EC 3.4.21.89
   H2O + a peptide with a leader sequence ⇌ a leader sequence + a peptide  (intracellular)
   Genes: MetaCyc_GH80_1364_MONOMER or MetaCyc_GH80_2163_MONOMER or MetaCyc_GH80_3211_MONOMER

511. MNXR61809_i, EC 3.4.24.57
   H2O + a O-sialoglycoprotein ⇌ a peptide  (intracellular)
   Genes: MetaCyc_GH80_1000_MONOMER

512. MNXR61807_i, EC 3.4.24.-, 3.4.24.55, 3.4.24.76, 3.4.24.77
   H2O + protein polypeptide chain ⇌ a peptide  (intracellular)
   Genes: MetaCyc_GH80_26_MONOMER or MetaCyc_GH80_752_MONOMER or MetaCyc_GH80_753_MONOMER

513. MNXR61783_i, EC 3.4.21.83, 3.4.24.16, 3.4.24.70
   oligopeptide ⇌ a peptide  (intracellular)
   Genes: MetaCyc_GH80_26_MONOMER or MetaCyc_GH80_752_MONOMER or MetaCyc_GH80_753_MONOMER

514. MNXR22215_i
   2 Fe(2+) + 2 dioxygen ⇌ 2 Fe(3+) + 2 superoxide  (intracellular)

515. MNXR62621_i
   H(+) + Fe(2+) + hydrogen peroxide ⇌ Fe(3+) + H2O + hydroxyl  (intracellular)

516. MNXR62372_i
   H(+) + 8-oxo-dGTP ⇌ dGTP(3-) + hydroxyl  (intracellular)

517. MNXR62371_i
   H(+) + 8-oxo-GTP ⇌ GTP + hydroxyl  (intracellular)

518. superoxide:superoxide oxidoreductase, EC 1.15.1.1
   2 H(+) + 2 superoxide ⇌ hydrogen peroxide + dioxygen  (intracellular)
   Genes: MetaCyc_GH80_1787_MONOMER or MetaCyc_GH80_3369_MONOMER

519. MNXR22261_i, EC 1.4.3.19
   H(+) + 2-iminoacetate + hydrogen peroxide ⇌ glycine + dioxygen  (intracellular)

520. MNXR36124_i, EC 3.4.11.2
   S-alkyl-L-cysteine + glycine ⇌ a [Cys-Gly]-S-conjugate + H2O  (intracellular)
   Genes: MetaCyc_GH80_2017_MONOMER

521. MNXR63160_i, EC 3.4.11.2
   H2O + 4-hydroxy-2-nonenal-[Cys-Gly] conjugate ⇌ glycine + 4-hydroxy-2-nonenal-[L-Cys] conjugate  (intracellular)

522. MNXR19333_i, EC 1.13.12.16
   nitroethane + dioxygen ⇌ nitrite + acetaldehyde + MNXM9214_i  (intracellular)
   Genes: MetaCyc_GH80_2822_MONOMER

523. MNXR1047_i, EC 1.11.1.6
   2 H2O + acetaldehyde ⇌ hydrogen peroxide + ethanol  (intracellular)
   Genes: MetaCyc_GH80_3086_MONOMER or MetaCyc_GH80_1966_MONOMER

524. MNXR23435_i, EC 3.1.3.1
   ethanol + phosphate ⇌ ethyl phosphate(2-) + H2O  (intracellular)
   Genes: MetaCyc_GH80_1576_MONOMER

525. MNXR62049_i, EC 1.9.6.1
   nitrite + ferricytochrome ⇌ nitrate + ferrocytochrome  (intracellular)
   Genes: MetaCyc_GH80_1403_MONOMER

526. MNXR32099_i, EC 1.3.1.54
   H(+) + NADPH + precorrin-6A ⇌ NADP(+) + precorrin-6B  (intracellular)

527. Glycerophosphodiester glycerophosphohydrolase, EC 3.1.4.46
   H2O + glycerol 1-phosphodiester ⇌ H(+) + sn-glycerol 3-phosphate(2-) + a primary alcohol  (intracellular)
   Genes: MetaCyc_GH80_1651_MONOMER

528. Carboxylic-ester hydrolase, EC 3.1.1.1
   H(+) + fatty acid anion + a primary alcohol ⇌ carboxylic ester + H2O  (intracellular)
   Genes: MetaCyc_GH80_1685_MONOMER

529. phosphate-monoester phosphohydrolase, EC 3.1.3.1, 3.1.3.2
   a primary alcohol + phosphate ⇌ phosphate monoester (0) + H2O  (intracellular)
   Genes: MetaCyc_GH80_1576_MONOMER

530. MNXR63856_i
   sn-glycerol 1-phosphate(2-) + a diacylglycerol prolipoprotein ⇌ a prolipoprotein + sn-glycerol 3-phosphate(2-)  (intracellular)
   Genes: MetaCyc_GH80_2681_MONOMER

531. MNXR62024_i, EC 1.3.8.-
   H(+) + isobutyryl-CoA + FAD ⇌ H(+) + FADH2 + methylacrylyl-CoA  (intracellular)
   Genes: MetaCyc_GH80_747_MONOMER

532. MNXR62029_i, EC 4.2.1.17
   H2O + methylacrylyl-CoA ⇌ 3-hydroxy-2-methylpropanoyl-CoA(4-)  (intracellular)
   Genes: MetaCyc_GH80_665_MONOMER or MetaCyc_GH80_743_MONOMER or MetaCyc_GH80_1131_MONOMER

533. 3-Hydroxy-2-methylpropanoyl-CoA hydrolase, EC 3.1.2.4
   H(+) + CoA + 3-hydroxy-2-isobutyrate ⇌ 3-hydroxy-2-methylpropanoyl-CoA(4-) + H2O  (intracellular)
   Genes: MetaCyc_GH80_743_MONOMER

534. MNXR21031_i
   (5-hydroxyindol-3-yl)acetaldehyde + L-cysteine zwitterion ⇌ 5-hydroxyindole thiazolidine carboxylate + H2O  (intracellular)

535. MNXR62674_i, EC 1.8.4.9
   3 H(+) + selenous acid + AMP + glutathione disulfide(2-) ⇌ 2 H(+) + adenosine 5'-phosphoselenate + 2 glutathione  (intracellular)

536. MNXR36807_i, EC 2.6.1.50
   1-ammonio-1-deoxy-scyllo-inositol + 2-oxoglutaramate ⇌ L-glutamine zwitterion + 2D-2,3,5/4,6-pentahydroxycyclohexanone  (intracellular)
   Genes: MetaCyc_GH80_344_MONOMER or MetaCyc_GH80_1083_MONOMER

537. MNXR20332_i, EC 5.3.3.8
   a cis-3-enoyl-CoA ⇌ a trans-2-enoyl-CoA  (intracellular)
   Genes: MetaCyc_GH80_745_MONOMER

538. MNXR62209_i, EC 3.1.1.1
   H2O + methyl (-)-jasmonate ⇌ H(+) + methanol + jasmonate  (intracellular)
   Genes: MetaCyc_GH80_1685_MONOMER

539. MNXR24752_i, EC 3.1.1.1
   H(+) + methanol + salicylate ⇌ methyl salicylate + H2O  (intracellular)
   Genes: MetaCyc_GH80_1685_MONOMER

540. citrate hydroxymutase, EC 4.2.1.3
   isocitrate(3-) ⇌ citrate  (intracellular)
   Genes: Despr_0287 or Despr_3244

541. 3-isopropylmalate dehydratase, EC 4.2.1.33
   (2S)-2-isopropylmalate(2-) ⇌ (2R,3S)-3-isopropylmalate(2-)  (intracellular)
   Genes: Despr_2367 or Despr_2368 or MetaCyc_GH80_2404_MONOMER or MetaCyc_GH80_2405_MONOMER